A KEGG organism pathway
Organism: Porphyromonas gingivalis W83 (Prokaryotes > Bacteria > Bacteroidota > Porphyromonas)
Genes are placed on KEGG's reference pathway by orthology. The organism may not use every step.

[Reactions]
  UDP-N-acetyl-alpha-D-glucosamine => UDP-N-acetyl-3-(1-carboxyvinyl)-D-glucosamine. Phosphoenolpyruvate + UDP-N-acetyl-alpha-D-glucosamine <=> UDP-N-acetyl-3-(1-carboxyvinyl)-D-glucosamine + Orthophosphate (R00660, EC 2.5.1.7). Catalysed by UDP-N-acetylglucosamine 1-carboxyvinyltransferase: murA (PG_1366).
  UDP-N-acetyl-3-(1-carboxyvinyl)-D-glucosamine => UDP-N-acetylmuramate. UDP-N-acetylmuramate + NAD+ <=> UDP-N-acetyl-3-(1-carboxyvinyl)-D-glucosamine + NADH + H+ (R03191, EC 1.3.1.98). Catalysed by UDP-N-acetylmuramate dehydrogenase: murB (PG_1342).
  UDP-N-acetylmuramate => UDP-N-acetylmuramoyl-L-alanine. ATP + UDP-N-acetylmuramate + L-Alanine <=> ADP + Orthophosphate + UDP-N-acetylmuramoyl-L-alanine (R03193, EC 6.3.2.8). Catalysed by UDP-N-acetylmuramate--alanine ligase: murC (PG_0581).
  UDP-N-acetylmuramoyl-L-alanine => UDP-N-acetylmuramoyl-L-alanyl-D-glutamate. ATP + UDP-N-acetylmuramoyl-L-alanine + D-Glutamate <=> ADP + Orthophosphate + UDP-N-acetylmuramoyl-L-alanyl-D-glutamate (R02783, EC 6.3.2.9). Catalysed by UDP-N-acetylmuramoylalanine--D-glutamate ligase: murD (PG_0578).
  UDP-N-acetylmuramoyl-L-alanyl-gamma-D-glutamyl-L-lysine + D-Alanyl-D-alanine => UDPMurNAc(oyl-L-Ala-D-gamma-Glu-L-Lys-D-Ala-D-Ala). ATP + UDP-N-acetylmuramoyl-L-alanyl-gamma-D-glutamyl-L-lysine + D-Alanyl-D-alanine <=> ADP + Orthophosphate + UDPMurNAc(oyl-L-Ala-D-gamma-Glu-L-Lys-D-Ala-D-Ala) (R04573, EC 6.3.2.10). Catalysed by Alr-MurF fusion protein: PG_1097; UDP-N-acetylmuramoyl-tripeptide--D-alanyl-D-alanine ligase: murF (PG_1106).
  UDPMurNAc(oyl-L-Ala-D-gamma-Glu-L-Lys-D-Ala-D-Ala) + di-trans,poly-cis-Undecaprenyl phosphate => MurAc(oyl-L-Ala-D-gamma-Glu-L-Lys-D-Ala-D-Ala)-diphospho-undecaprenol. UDPMurNAc(oyl-L-Ala-D-gamma-Glu-L-Lys-D-Ala-D-Ala) + di-trans,poly-cis-Undecaprenyl phosphate <=> UMP + MurAc(oyl-L-Ala-D-gamma-Glu-L-Lys-D-Ala-D-Ala)-diphospho-undecaprenol (R05629, EC 2.7.8.13). Catalysed by phospho-N-acetylmuramoyl-pentapeptide-transferase: mraY (PG_0577).
  MurAc(oyl-L-Ala-D-gamma-Glu-L-Lys-D-Ala-D-Ala)-diphospho-undecaprenol => Undecaprenyl-diphospho-N-acetylmuramoyl-(N-acetylglucosamine)-L-alanyl-gamma-D-glutamyl-L-lysyl-D-alanyl-D-alanine. MurAc(oyl-L-Ala-D-gamma-Glu-L-Lys-D-Ala-D-Ala)-diphospho-undecaprenol + UDP-N-acetyl-alpha-D-glucosamine <=> Undecaprenyl-diphospho-N-acetylmuramoyl-(N-acetylglucosamine)-L-alanyl-gamma-D-glutamyl-L-lysyl-D-alanyl-D-alanine + UDP (R05662, EC 2.4.1.227). Catalysed by UDP-N-acetylglucosamine--N-acetylmuramyl-(pentapeptide) pyrophosphoryl-undecaprenol N-acetylglucosamine transferase: murG (PG_0580).
  UDP-N-acetylmuramoyl-L-alanyl-D-glutamate => UDP-N-acetylmuramoyl-L-alanyl-gamma-D-glutamyl-meso-2,6-diaminopimelate. ATP + UDP-N-acetylmuramoyl-L-alanyl-D-glutamate + meso-2,6-Diaminoheptanedioate <=> ADP + Orthophosphate + UDP-N-acetylmuramoyl-L-alanyl-gamma-D-glutamyl-meso-2,6-diaminopimelate (R02788, EC 6.3.2.13). Catalysed by UDP-N-acetylmuramoyl-L-alanyl-D-glutamate--2,6-diaminopimelate ligase: murE (PG_0576).
  UDP-N-acetylmuramoyl-L-alanyl-gamma-D-glutamyl-meso-2,6-diaminopimelate + D-Alanyl-D-alanine => UDP-N-acetylmuramoyl-L-alanyl-D-glutamyl-6-carboxy-L-lysyl-D-alanyl-D-alanine. ATP + UDP-N-acetylmuramoyl-L-alanyl-gamma-D-glutamyl-meso-2,6-diaminopimelate + D-Alanyl-D-alanine <=> ADP + Orthophosphate + UDP-N-acetylmuramoyl-L-alanyl-D-glutamyl-6-carboxy-L-lysyl-D-alanyl-D-alanine (R04617, EC 6.3.2.10). Catalysed by Alr-MurF fusion protein: PG_1097; UDP-N-acetylmuramoyl-tripeptide--D-alanyl-D-alanine ligase: murF.
  UDP-N-acetylmuramoyl-L-alanyl-D-glutamyl-6-carboxy-L-lysyl-D-alanyl-D-alanine + di-trans,poly-cis-Undecaprenyl phosphate => Undecaprenyl-diphospho-N-acetylmuramoyl-L-alanyl-D-glutamyl-meso-2,6-diaminopimeloyl-D-alanyl-D-alanine. UDP-N-acetylmuramoyl-L-alanyl-D-glutamyl-6-carboxy-L-lysyl-D-alanyl-D-alanine + di-trans,poly-cis-Undecaprenyl phosphate <=> UMP + Undecaprenyl-diphospho-N-acetylmuramoyl-L-alanyl-D-glutamyl-meso-2,6-diaminopimeloyl-D-alanyl-D-alanine (R05630, EC 2.7.8.13). Catalysed by phospho-N-acetylmuramoyl-pentapeptide-transferase: mraY.
  Undecaprenyl-diphospho-N-acetylmuramoyl-L-alanyl-D-glutamyl-meso-2,6-diaminopimeloyl-D-alanyl-D-alanine => Undecaprenyl-diphospho-N-acetylmuramoyl-(N-acetylglucosamine)-L-alanyl-D-glutamyl-meso-2,6-diaminopimeloyl-D-alanyl-D-alanine. Undecaprenyl-diphospho-N-acetylmuramoyl-L-alanyl-D-glutamyl-meso-2,6-diaminopimeloyl-D-alanyl-D-alanine + UDP-N-acetyl-alpha-D-glucosamine <=> Undecaprenyl-diphospho-N-acetylmuramoyl-(N-acetylglucosamine)-L-alanyl-D-glutamyl-meso-2,6-diaminopimeloyl-D-alanyl-D-alanine + UDP (R05032, EC 2.4.1.227). Catalysed by UDP-N-acetylglucosamine--N-acetylmuramyl-(pentapeptide) pyrophosphoryl-undecaprenol N-acetylglucosamine transferase: murG.
  UDP-N-acetyl-3-(1-carboxyvinyl)-D-glucosamine => UDP-N-acetylmuramate. UDP-N-acetylmuramate + NADP+ <=> UDP-N-acetyl-3-(1-carboxyvinyl)-D-glucosamine + NADPH + H+ (R03192, EC 1.3.1.98). Catalysed by UDP-N-acetylmuramate dehydrogenase: murB.
  D-Alanine <=> D-Alanyl-D-alanine. ATP + 2 D-Alanine <=> ADP + Orthophosphate + D-Alanyl-D-alanine (R01150, EC 6.3.2.4). Catalysed by D-alanine-D-alanine ligase: ddlA (PG_0729).
  trans,trans-Farnesyl diphosphate => di-trans,poly-cis-Undecaprenyl diphosphate. trans,trans-Farnesyl diphosphate + 8 Isopentenyl diphosphate <=> di-trans,poly-cis-Undecaprenyl diphosphate + 8 Diphosphate (R06447, EC 2.5.1.31). Catalysed by undecaprenyl diphosphate synthase: uppS (PG_0190).
  di-trans,poly-cis-Undecaprenyl diphosphate => di-trans,poly-cis-Undecaprenyl phosphate. di-trans,poly-cis-Undecaprenyl diphosphate + H2O <=> di-trans,poly-cis-Undecaprenyl phosphate + Orthophosphate (R05627, EC 3.6.1.27). Catalysed by undecaprenyl-diphosphatase: PG_1538; undecaprenyl-diphosphatase: PG_1587.

[Other genes on the map]
  PG_0794: penicillin-binding protein 1A, putative [K05366; EC 2.4.99.28, 3.4.16.4]
  PG_0579: cell division protein FtsW, putative [K03588; EC 2.4.99.28]
  PG_1392: rod shape-determining protein RodA, putative [K05837; EC 2.4.99.28]
  PG_1393: penicillin-binding protein 2, putative [K05515; EC 3.4.16.4]
  PG_0575: penicillin-binding protein 2, putative [K03587; EC 3.4.16.4]
  dacB (PG_1422): D-alanyl-D-alanine carboxypeptidase [K07259; EC 3.4.16.4, 3.4.21.-]

Name of this pathway: Peptidoglycan biosynthesis - Porphyromonas gingivalis W83
KEGG pathway pgi00550
Class: Metabolism > Glycan biosynthesis and metabolism
